One subsystem of Shigella flexneri 2a str. 2457T (ModelSEED/ProjectNotebooks), a genome-scale metabolic model of Shigella flexneri 2a str. 2457T: 3 reactions and 7 genes.
The model file names no subsystems; reactions are grouped by the subsystem or pathway that their identifiers have in BiGG, VMH, KEGG or MetaCyc, so a group may be only a fragment of its pathway.

1. Glycerol:NAD+ oxidoreductase, EC 1.1.1.6
   Glycerol + NAD <-> NADH + Glycerone + H+  (cytosol)
   Genes: peg_485

2. Glycerol:NAD+ oxidoreductase, EC 1.1.1.-, 1.1.1.1, 1.1.1.21
   Glycerol + NAD <-> NADH + H+ + D-Glyceraldehyde  (cytosol)
   Genes: peg_1189 or peg_3562 or peg_3013 or peg_1654 or peg_3878

3. ATP:glycerol 3-phosphotransferase, EC 2.7.1.30
   Glycerol + ATP <-> Glycerol-3-phosphate + ADP  (cytosol)
   Genes: peg_3210

Subsystem: Glycerolipid metabolism